One subsystem of AGORA2 Cronobacter sakazakii ES713, a genome-scale metabolic model of Cronobacter sakazakii ES713, version 2.01: 9 reactions and 21 genes.

1. N-acetylglutamate synthase, EC 2.3.1.1
   Acetyl-CoA + L-glutamate => N-acetyl-L-glutamate(2-) + CoA + H+  (cytosol)
   Genes: 1045857.3.1841_1.peg

2. Acetylornithine deacetylase, reversible, EC 3.5.1.14, 3.5.1.16
   N(2)-acetyl-L-ornithine + H2O <=> Acetate + Ornithine  (cytosol)
   Genes: 1045857.3.1063_8.peg or 1045857.3.1154_14.peg or 1045857.3.23_14.peg or 1045857.3.3496_10.peg

3. Glycine Amidinotransferase, Cytosolic, EC 2.1.4.1
   L-arginine + Glycine <=> guanidinoacetic acid + Ornithine  (cytosol)
   Genes: GS3_RS19805 or GS3_RS01765 or tal [WP_007893829.1] or tal [WP_004386273.1] or GS3_RS11155

4. ornithine carbamoyltransferase, EC 2.1.3.3
   Carbamoyl phosphate + Ornithine <=> L-citrulline + H+ + phosphate  (cytosol)
   Genes: 1045857.3.2325_21.peg or 1045857.3.2330_21.peg

5. Ornithine Decarboxylase, EC 4.1.1.17
   H+ + Ornithine => CO2 + Putrescine  (cytosol)
   Genes: (WP_044599795.1 or GS3_RS08440 or GS3_RS15175) or (WP_004388208.1 or GS3_RS09155 or WP_044599807.1)

6. Spermidine Synthase, EC 2.5.1.16
   S-Adenosylmethioninamine + Putrescine => 5-Methylthioadenosine + H+ + Spermidine  (cytosol)
   Genes: GS3_RS10545 or speE [WP_007864424.1]

7. N-acetyl-g-glutamyl-phosphate reductase, EC 1.2.1.38
   2-acetamido-5-oxopentanoate + NADP+ + phosphate <=> N-acetyl-L-gamma-glutamyl phosphate(3-) + H+ + NADPH  (cytosol)
   Genes: 1045857.3.676_5.peg

8. L-Glutamate 5-Semialdehyde Dehydratase (Spontaneous)
   L-Glutamate 5-semialdehyde => 1-Pyrroline-5-carboxylate + H2O + H+  (cytosol)

9. L-Glutamine:Pyruvate Aminotransferase, EC 2.6.1.15
   L-glutamine + Pyruvate => 2-oxoglutaramate + L-alanine  (cytosol)
   Genes: WP_004386719.1

Subsystem: Urea cycle